One subsystem of B_fragilis_HM_20 (behzadk/ParaGEM), a genome-scale metabolic model of an organism or community that the file does not name: 7 reactions and 9 genes.
The model file names no subsystems; reactions are grouped by the subsystem or pathway that their identifiers have in BiGG, VMH, KEGG or MetaCyc, so a group may be only a fragment of its pathway.

reaction | equation | compartment | EC | gene rule | PMID
Glutaminase | L-Glutamine + H2O → L-Glutamate + Ammonium | periplasm | 6.3.5.5 | EFR53531_1 or EFR55574_1 | -
Glutamine synthetase | ATP + L-Glutamate + Ammonium → ADP + L-Glutamine + H+ + Phosphate | cytosol | 6.3.1.2 | EFR51675_1 or EFR53179_1 | -
Glutaminase | L-Glutamine + H2O → L-Glutamate + Ammonium | cytosol | 6.3.5.5 | EFR53884_1 or EFR55574_1 | -
Glutamate Decarboxylase | L-Glutamate + H+ → 4-Aminobutanoate + CO2 | cytosol | 4.1.1.15 | EFR53885_1 | -
Glutamate dehydrogenase  NAD | L-Glutamate + H2O + NAD+ → 2-Oxoglutarate + H+ + NADH + Ammonium | cytosol | 1.4.1.4 | EFR54982_1 | -
Glutamate dehydrogenase (NADP) | L-Glutamate + H2O + NADP+ ⇌ 2-Oxoglutarate + H+ + NADPH + Ammonium | cytosol | 1.4.1.4 | EFR54982_1 | -
Glutamate synthase (NADPH) | 2-Oxoglutarate + L-Glutamine + H+ + NADPH → 2 L-Glutamate + NADP+ | cytosol | 1.4.1.13 | EFR53507_1 and EFR53508_1 | -

Genes: EFR51675_1, EFR53179_1, EFR53885_1, EFR54982_1, EFR53884_1, EFR55574_1, EFR53531_1, EFR53507_1, EFR53508_1

Subsystem: Glutamate metabolism